Cardiolipin Biosynthesis CL(8:0/8:0/11:0/24:0) (SMP0288330)

Organism: Homo sapiens
Category: Metabolite Pathway / Metabolic

Summary:
Cardiolipin (CL) is an important component of the inner mitochondrial membrane where it constitutes about 20% of the total lipid composition. It is essential for the optimal function of numerous enzymes that are involved in mitochondrial energy metabolism (Wikipedia). Cardiolipin biosynthesis occurs mainly in the mitochondria, but there also exists an alternative synthesis route for CDP-diacylglycerol that takes place in the endoplasmic reticulum. This second route may supplement this pathway. All membrane-localized enzymes are coloured dark green in the image. First, dihydroxyacetone phosphate (or glycerone phosphate) from glycolysis is used by the cytosolic enzyme glycerol-3-phosphate dehydrogenase [NAD(+)] to synthesize sn-glycerol 3-phosphate. Second, the mitochondrial outer membrane enzyme glycerol-3-phosphate acyltransferase esterifies an acyl-group to the sn-1 position of sn-glycerol 3-phosphate to form 1-acyl-sn-glycerol 3-phosphate (lysophosphatidic acid or LPA). Third, the enzyme 1-acyl-sn-glycerol-3-phosphate acyltransferase converts LPA into phosphatidic acid (PA or 1,2-diacyl-sn-glycerol 3-phosphate) by esterifying an acyl-group to the sn-2 position of the glycerol backbone. PA is then transferred to the inner mitochondrial membrane to continue cardiolipin synthesis. Fourth, magnesium-dependent phosphatidate cytidylyltransferase catalyzes the conversion of PA into CDP-diacylglycerol. Fifth, CDP-diacylglycerol--glycerol-3-phosphate 3-phosphatidyltransferase synthesizes phosphatidylglycerophosphate (PGP). Sixth, phosphatidylglycerophosphatase and protein-tyrosine phosphatase dephosphorylates PGP to form phosphatidylglycerol (PG). Last, cardiolipin synthase catalyzes the synthesis of cardiolipin by transferring a phosphatidyl group from a second CDP-diacylglycerol to PG. It requires a divalent metal cation cofactor.

References:
PMID 16678169, PMID 21173190, PMID 22409430, PMID 16460752, PMID 24549054, PMID 7772607, PMID 14702039, PMID 17974005